Pathway: Terpenoid backbone biosynthesis - Methanosarcina mazei Go1
KEGG pathway mma00900
Organism: Methanosarcina mazei Go1 (Prokaryotes > Archaea > Methanobacteriota > Methanosarcina)
Genes are placed on KEGG's reference pathway by orthology. The organism may not use every step.
Class: Metabolism > Metabolism of terpenoids and polyketides

## C5 isoprenoid biosynthesis, mevalonate pathway, archaea (module M00849, complete in this genome)
Step 1: Acetyl-CoA <=> Acetoacetyl-CoA. 2 Acetyl-CoA <=> CoA + Acetoacetyl-CoA (R00238, EC 2.3.1.9). Catalysed by acetyl-CoA C-acetyltransferase: MM_0870.
Step 2: Acetoacetyl-CoA + Acetyl-CoA => (S)-3-Hydroxy-3-methylglutaryl-CoA. (S)-3-Hydroxy-3-methylglutaryl-CoA + CoA <=> Acetyl-CoA + H2O + Acetoacetyl-CoA (R01978, EC 2.3.3.10). Catalysed by hydroxymethylglutaryl-CoA synthase: MM_0871.
Step 3: (S)-3-Hydroxy-3-methylglutaryl-CoA => (R)-Mevalonate. (R)-Mevalonate + CoA + 2 NADP+ <=> (S)-3-Hydroxy-3-methylglutaryl-CoA + 2 NADPH + 2 H+ (R02082, EC 1.1.1.34). Catalysed by hydroxymethylglutaryl-CoA reductase (NADPH): MM_0335.
Step 4: (R)-Mevalonate => (R)-5-Phosphomevalonate. ATP + (R)-Mevalonate <=> ADP + (R)-5-Phosphomevalonate (R02245, EC 2.7.1.36). Catalysed by mevalonate kinase: MM_1762.
Step 5: (R)-5-Phosphomevalonate => trans-Anhydromevalonate 5-phosphate. (R)-5-Phosphomevalonate <=> trans-Anhydromevalonate 5-phosphate + H2O (R12894, EC 4.2.1.182). Catalysed by phosphomecalonate degydratase small subunit: MM_1524; phosphomecalonate degydratase large subunit: MM_1525.
Step 6: trans-Anhydromevalonate 5-phosphate => Isopentenyl phosphate. trans-Anhydromevalonate 5-phosphate <=> Isopentenyl phosphate + CO2 (R12895, EC 4.1.1.126). Catalysed by flavin prenyltransferase: vdcB (MM_1871); anhydromevalonate phosphate decarboxylase: MM_1526.
Step 7: From the product of step 3: (R)-Mevalonate => (R)-Mevalonate 3-phosphate. Reaction R10779. No gene is listed for this step.
Step 8: (R)-Mevalonate 3-phosphate => (R)-Mevalonate 3,5-bisphosphate. Reaction R10780. No gene is listed for this step.
Step 9: (R)-Mevalonate 3,5-bisphosphate => Isopentenyl phosphate. Reaction R10781. No gene is listed for this step.
Step 10: Isopentenyl phosphate => Isopentenyl diphosphate. ATP + Isopentenyl phosphate <=> ADP + Isopentenyl diphosphate (R10093, EC 2.7.4.26). Catalysed by isopentenyl phosphate kinase: MM_1763.
Step 11: Isopentenyl diphosphate <=> Dimethylallyl diphosphate (R01123, EC 5.3.3.2). Catalysed by isopentenyl-diphosphate Delta-isomerase: MM_1764.

## C10-C20 isoprenoid biosynthesis, bacteria (module M00364, complete in this genome)
Step 1: Dimethylallyl diphosphate + Isopentenyl diphosphate => Geranyl diphosphate. Dimethylallyl diphosphate + Isopentenyl diphosphate <=> Diphosphate + Geranyl diphosphate (R01658, EC 2.5.1.1). Catalysed by geranylgeranyl diphosphate synthase, type I: MM_1767.
Step 2: Geranyl diphosphate + Isopentenyl diphosphate => trans,trans-Farnesyl diphosphate. Geranyl diphosphate + Isopentenyl diphosphate <=> Diphosphate + trans,trans-Farnesyl diphosphate (R02003, EC 2.5.1.10). Catalysed by geranylgeranyl diphosphate synthase, type I: MM_1767.
Step 3: trans,trans-Farnesyl diphosphate + Isopentenyl diphosphate => Geranylgeranyl diphosphate. trans,trans-Farnesyl diphosphate + Isopentenyl diphosphate <=> Diphosphate + Geranylgeranyl diphosphate (R02061, EC 2.5.1.29). Catalysed by geranylgeranyl diphosphate synthase, type I: MM_1767.

## Further reactions
trans,trans-Farnesyl diphosphate => di-trans,poly-cis-Undecaprenyl diphosphate. trans,trans-Farnesyl diphosphate + 8 Isopentenyl diphosphate <=> di-trans,poly-cis-Undecaprenyl diphosphate + 8 Diphosphate (R06447, EC 2.5.1.31). Catalysed by undecaprenyl diphosphate synthase: MM_0014, MM_1083.
trans,trans-Farnesyl diphosphate => all-trans-Octaprenyl diphosphate. trans,trans-Farnesyl diphosphate + 5 Isopentenyl diphosphate <=> all-trans-Octaprenyl diphosphate + 5 Diphosphate (R09248, EC 2.5.1.90). Catalysed by octaprenyl-diphosphate synthase: MM_0789.
Geranylgeranyl diphosphate => tritrans,heptacis-Undecaprenyl diphosphate. Geranylgeranyl diphosphate + 7 Isopentenyl diphosphate <=> 7 Diphosphate + tritrans,heptacis-Undecaprenyl diphosphate (R09730, EC 2.5.1.89). Catalysed by tritrans,polycis-undecaprenyl-diphosphate synthase [geranylgeranyl-diphosphate specific]: MM_0618.

## Modules complete in this genome
C10-C20 isoprenoid biosynthesis, bacteria (M00364)
C10-C20 isoprenoid biosynthesis, archaea (M00365)
C5 isoprenoid biosynthesis, mevalonate pathway, archaea (M00849)
